De Novo Triacylglycerol Biosynthesis TG(24:1(15Z)/20:4(5Z,8Z,11Z,14Z)/20:2(11Z,14Z)) (SMP0037127, PW038030)

Organism: Homo sapiens
Category: Metabolic

Reactions:
1. NADH + Dihydroxyacetone phosphate + Hydrogen Ion => NAD + Glycerol 3-phosphate; catalyst: Glycerol-3-phosphate dehydrogenase [NAD(+)], cytoplasmic (GPD1)
2. Nervonoyl-CoA + Glycerol 3-phosphate => Coenzyme A + LPA(24:1(15Z)/0:0); catalyst: Glycerol-3-phosphate acyltransferase 1, mitochondrial (GPAM)
3. Arachidonyl-CoA + LPA(24:1(15Z)/0:0) => Coenzyme A + PA(24:1(15Z)/20:4(5Z,8Z,11Z,14Z)); catalyst: 1-acyl-sn-glycerol-3-phosphate acyltransferase alpha (AGPAT1)
4. Water + PA(24:1(15Z)/20:4(5Z,8Z,11Z,14Z)) => Phosphate + DG(24:1(15Z)/20:4(5Z,8Z,11Z,14Z)/0:0); catalyst: Phosphatidate phosphatase LPIN1 (LPIN1)
5. Eicosadienoyl-CoA + DG(24:1(15Z)/20:4(5Z,8Z,11Z,14Z)/0:0) => Coenzyme A + TG(24:1(15Z)/20:4(5Z,8Z,11Z,14Z)/20:2(11Z,14Z)); catalyst: Diacylglycerol O-acyltransferase 1 (DGAT1)

Linked pathways:
Glycolysis via Dihydroxyacetone phosphate

Proteins:
Glycerol-3-phosphate acyltransferase 1, mitochondrial (GPAM, Q9HCL2); Glycerol-3-phosphate dehydrogenase [NAD(+)], cytoplasmic (GPD1, P21695); 1-acyl-sn-glycerol-3-phosphate acyltransferase alpha (AGPAT1, Q99943); Diacylglycerol O-acyltransferase 1 (DGAT1, O75907); Phosphatidate phosphatase LPIN1 (LPIN1, Q14693)

Metabolites:
Arachidonyl-CoA; Coenzyme A; DG(24:1(15Z)/20:4(5Z,8Z,11Z,14Z)/0:0); Dihydroxyacetone phosphate; Eicosadienoyl-CoA; Glycerol 3-phosphate; Hydrogen Ion; LPA(24:1(15Z)/0:0); NAD; NADH; Nervonoyl-CoA; PA(24:1(15Z)/20:4(5Z,8Z,11Z,14Z)); Phosphate; TG(24:1(15Z)/20:4(5Z,8Z,11Z,14Z)/20:2(11Z,14Z)); Water

Description:
A triglyceride (TG, triacylglycerol, TAG, or triacylglyceride) is an ester derived from glycerol and three fatty acids. Triglycerides are the main constituents of body fat in humans and other animals, as well as vegetable fat. They are also present in the blood to enable the bidirectional transference of adipose fat and blood glucose from the liver, and are a major component of human skin oils. (Wikipedia) De novo biosynthesis of triglycerides is also known as the phosphatidic acid pathway, and it is mainly associated with the liver and adipose tissue. All membrane-localized enzymes are coloured dark green in the image. First, dihydroxyacetone phosphate (or glycerone phosphate) from glycolysis is used by the cytosolic enzyme glycerol-3-phosphate dehydrogenase [NAD(+)] to synthesize sn-glycerol 3-phosphate. Second, the mitochondrial outer membrane enzyme glycerol-3-phosphate acyltransferase esterifies an acyl-group to the sn-1 position of sn-glycerol 3-phosphate to form 1-acyl-sn-glycerol 3-phosphate (lysophosphatidic acid or LPA). The next three steps are localized to the endoplasmic reticulum membrane. The enzyme 1-acyl-sn-glycerol-3-phosphate acyltransferase converts LPA into phosphatidic acid (1,2-diacyl-sn-glycerol 3-phosphate) by esterifying an acyl-group to the sn-2 position of the glycerol backbone. Next, magnesium-dependent phosphatidate phosphatase catalyzes the conversion of phosphatidic acid into diacylglycerol. Last, the enzyme diacylglycerol O-acyltransferase synthesizes triacylglycerol from diacylglycerol and a fatty acyl-CoA.

References:
PMID 18238778, PMID 21873652, PMID 16214399, PMID 8944226, PMID 24549054, PMID 7772607, PMID 14702039, PMID 17974005